89014.75 (emmamglass/ProbioticsAndWomensHealth): Exchange and demand reactions
Organism: Blautia luti
51 reactions.

Boundary reactions, extracellular, both ways: Adenosine; Co2+; L-Methionine; Cl-; PAN; Pyridoxol; Citrulline; Fe2+; Phosphate; K+; L-Proline; D-Fructose; Citrate; Riboflavin; BIOT; Folate; L-Phenylalanine; Cytidine; Nicotinamide; Oxaloacetate; Thiamin; Mg; Mn2+; L-Tryptophan; Tetrathionate; L-Leucine; L-Valine; Ca2+; Na+; L-Glutamate; H2O; H+; D-mannose-6-phosphate; Sulfite; methymenaquinol 7; L-Alanine; L-Arginine; L-Asparagine; L-Aspartate; L-Cysteine; L-Glutamine; Glycine; L-Histidine; L-Isoleucine; L-Lysine; L-Serine; L-Threonine; L-Tyrosine; D-Glucose; CoproporphyrinogenIII.

Boundary reactions, cytosol, leaves the system: Biomass.